KBase model GCF_000022605.2: Cofactor and Prosthetic Group Biosynthesis
Organism: Blattabacterium sp. (Blattella germanica) str. Bge
3 reactions and 1 gene.
The model file names no subsystems; reactions are grouped by the subsystem or pathway that their identifiers have in BiGG, VMH, KEGG or MetaCyc, so a group may be only a fragment of its pathway.

1. thiazole phosphate synthesis (rxn09310_c0)
   ATP + L-Tyrosine + L-Cysteine + 1-deoxy-D-xylulose5-phosphate => H2O + CO2 + PPi + AMP + L-Alanine + 2 H+ + 4-Methyl-5--2-phosphoethyl-thiazole + 4-Hydroxy-benzylalcohol  (cytosol)
   Genes: BLBBGE_RS00745

2. S-adenosylmethione:2-demethylmenaquinone methyltransferase (rxn10094_c0)
   S-Adenosyl-L-methionine + 2-Demethylmenaquinone 8 => S-Adenosyl-homocysteine + H+ + Menaquinone 8  (cytosol)

3. 4-amino-2-methyl-5-phosphomethylpyrimidine synthetase (rxn08131_c0)
   H2O + NAD + AIR => NADH + 2 Formate + 4 H+ + 4-Amino-5-phosphomethyl-2-methylpyrimidine  (cytosol)